Butanoate metabolism in Clostridioides difficile CD37
Subsystem of AGORA2 Clostridioides difficile CD37, a genome-scale metabolic model of Clostridioides difficile CD37, version 2.01. It holds 17 reactions and 29 genes.

1. 4-Hydroxybutanoate:NAD+ oxidoreductase, EC 1.1.1.61
   4-Hydroxybutanoate + Nicotinamide adenine dinucleotide ⇌ proton + Nicotinamide adenine dinucleotide - reduced + Succinic semialdehyde  (cytosol)
   Genes: MUI_RS0106440 or KNZ77_RS11475

2. succinate-semialdehyde dehydrogenase (NAD), reversible, EC 1.2.1.16, 1.2.1.24
   Water + Nicotinamide adenine dinucleotide + Succinic semialdehyde ⇌ 2 proton + Nicotinamide adenine dinucleotide - reduced + Succinate  (cytosol)

3. succinate-semialdehyde dehydrogenase (NADP), reversible, EC 1.2.1.16
   Water + Nicotinamide adenine dinucleotide phosphate + Succinic semialdehyde ⇌ 2 proton + Nicotinamide adenine dinucleotide phosphate - reduced + Succinate  (cytosol)

4. acetoin dehydrogenase complex, EC 2.3.1.190
   (R)-Acetoin + Coenzyme A + Nicotinamide adenine dinucleotide ⇌ Acetaldehyde + Acetyl-CoA + proton + Nicotinamide adenine dinucleotide - reduced  (cytosol)
   Genes: MUI_RS0113200 and MUI_RS0113185 and MUI_RS0113195 and MUI_RS0113190

5. acetyl-CoA: 4-hydroxybutanoate CoA transferase, EC 2.8.3.-
   4-Hydroxybutanoate + Acetyl-CoA ⇌ 4-Hydroxybutyryl-CoA + Acetate  (cytosol)
   Genes: MUI_RS0106435

6. 3-hydroxybutyryl-CoA dehydratase, EC 4.2.1.55
   4-Hydroxybutyryl-CoA ⇌ 3-Butenoyl-CoA + Water  (cytosol)
   Genes: MUI_RS0106425

7. Vinylacetyl-CoA delta3-delta2-isomerase, EC 5.3.3.3
   3-Butenoyl-CoA ⇌ crotonoyl-CoA(4-)  (cytosol)
   Genes: MUI_RS0106425

8. acyl-CoA dehydrogenase (butanoyl-CoA)
   crotonoyl-CoA(4-) + proton + Nicotinamide adenine dinucleotide - reduced → Butanoyl-CoA + Nicotinamide adenine dinucleotide  (cytosol)
   Genes: MUI_RS0102635 or MUI_RS0116950 or KNZ77_RS05235 or MUI_RS0104915

9. butyrate---acetoacetate CoA-transferase, EC 2.8.3.9
   Acetoacetate + Butanoyl-CoA ⇌ Acetoacetyl-CoA + Butyrate  (cytosol)
   Genes: MUI_RS0100880 or MUI_RS0100885

10. acetoacetyl-CoA reductase reversible
   Acetoacetyl-CoA + proton + Nicotinamide adenine dinucleotide phosphate - reduced → (S)-3-hydroxybutanoyl-CoA(4-) + Nicotinamide adenine dinucleotide phosphate  (cytosol)
   Genes: (KNZ77_RS05255 or MUI_RS0116970) or (MUI_RS0116970 or KNZ77_RS05255)

11. (S)-3-Hydroxybutanoyl-coa[c] 3-epimerase, EC 5.1.2.3
   (S)-3-hydroxybutanoyl-CoA(4-) ⇌ (R)-3-hydroxybutanoyl-CoA(4-)  (cytosol)

12. Butyrate kinase, reversible, EC 2.7.2.7
   ATP + Butyrate ⇌ ADP + Butanoyl phosphate  (cytosol)
   Genes: MUI_RS0105985 or MUI_RS0112225 or buk or WP_016728788.1 or WP_003420702.1 or MUI_RS0106225

13. Phosphate butyryltransferase (EC 2.3.1.19)
   Butanoyl-CoA + hydrogenphosphate ⇌ Butanoyl phosphate + Coenzyme A  (cytosol)
   Genes: MUI_RS0105990 or MUI_RS0116135 or MUI_RS0112220

14. Conversion of crotonoyl-CoA to butyryl-CoA by Bcd-Etf complex
   crotonoyl-CoA(4-) + Oxidized ferredoxin + 2 proton + 2 Nicotinamide adenine dinucleotide - reduced ⇌ Butanoyl-CoA + Reduced ferredoxin + 2 Nicotinamide adenine dinucleotide  (cytosol)

15. Ferredoxin:NAD oxidoreductase, generating a proton motive force, EC 1.18.1.3
   Reduced ferredoxin [cytosol] + Nicotinamide adenine dinucleotide [cytosol] ⇌ Oxidized ferredoxin [cytosol] + proton [extracellular space] + Nicotinamide adenine dinucleotide - reduced [cytosol]

16. (R)-3-Hydroxybutanoate:NAD+ oxidoreductase, EC 1.1.1.30
   (R)-3-hydroxybutyrate + Nicotinamide adenine dinucleotide ⇌ Acetoacetate + proton + Nicotinamide adenine dinucleotide - reduced  (cytosol)
   Genes: MUI_RS0100890 or WP_031280236.1

17. Hydroxymethylglutaryl-CoA lyase, EC 4.1.3.4
   Hydroxymethylglutaryl-CoA → Acetoacetate + Acetyl-CoA  (cytosol)
   Genes: MUI_RS0104945 or KNZ77_RS04325